AGORA2 Enterococcus faecalis SF6375: ROS detoxification
Organism: Enterococcus faecalis SF6375
3 reactions and 3 genes.

1. Superoxide Dismutase (SPODM), EC 1.15.1.1
   2 proton + 2 superoxide → Hydrogen peroxide + O2  (cytosol)
   Genes: WM1_RS16640
   KEGG R00275; MetaNetX MNXR104498

2. hydrogen peroxide reductase (thioredoxin) (THIORDXi), EC 1.11.1.7
   Hydrogen peroxide + Reduced thioredoxin → 2 Water + Oxidized thioredoxin  (cytosol)
   Genes: WM1_RS10430
   MetaNetX MNXR84323

3. Hydrogen-Peroxide:Hydrogen-Peroxide Oxidoreductase Ec:1.11.1.6 (r0010)
   2 Hydrogen peroxide → 2 Water + O2  (cytosol)
   Genes: WM1_RS11030
   MetaNetX MNXR1045

Genes: WM1_RS16640, WM1_RS10430, WM1_RS11030